CG (cumbof/muODE): citrate degradation
Organism: an organism or community that the file does not name
3 reactions and 4 genes.

1. 1-hydroxyphenazine synthase, EC 2.8.3.10
   H+ + O2 + NADH + phenazine-1-carboxylic acid <=> H2O + CO2 + NAD + 1-hydroxyphenazine  (cytosol)
   Genes: (CP102272_1_3354 or CP102272_1_3712) and (CP102272_1_3355 or CP102272_1_3711)
   KEGG R11578; MetaNetX MNXR114870

2. (3S)-citryl-CoA oxaloacetate-lyase (acetyl-CoA-forming), EC 4.1.3.34
   (3S)-Citryl-CoA <=> H+ + Acetyl-CoA + Oxaloacetate  (cytosol)
   Genes: (CP102272_1_3354 or CP102272_1_3712) and (CP102272_1_3355 or CP102272_1_3711)
   KEGG R00354; MetaNetX MNXR106488

3. Acetyl-CoA:citrate CoA-transferase, EC 2.8.3.10
   H+ + Acetyl-CoA + Citrate => Acetate + (3S)-Citryl-CoA  (cytosol)
   Genes: (CP102272_1_3354 or CP102272_1_3712) and (CP102272_1_3355 or CP102272_1_3711)
   KEGG R01323; MetaNetX MNXR106925